acAMD-5 (celawson87/reverseEcology): Phenylalanine, tyrosine and tryptophan biosynthesis
Organism: an organism or community that the file does not name
17 reactions and 16 genes.
The model file names no subsystems; reactions are grouped by the subsystem or pathway that their identifiers have in BiGG, VMH, KEGG or MetaCyc, so a group may be only a fragment of its pathway.

1. Phosphoenolpyruvate:D-erythrose-4-phosphate (rxn01332_c), EC 2.5.1.54, 4.1.2.15
   H2O + Phosphoenolpyruvate + D-Erythrose4-phosphate -> Phosphate + H+ + DAHP  (cytosol)
   Genes: unknown genes and acAMD-5_CDS_1454

2. 2-Dehydro-3-deoxy-D-arabino-heptonate 7-phosphate phosphate-lyase (rxn02212_c), EC 4.2.3.4
   DAHP -> Phosphate + H+ + 5-Dehydroquinate  (cytosol)
   Genes: acAMD-5_CDS_2323

3. 3-Dehydroquinate hydro-lyase (rxn02213_c), EC 4.2.1.10
   5-Dehydroquinate -> H2O + 3-Dehydroshikimate  (cytosol)
   Genes: acAMD-5_CDS_2324

4. Shikimate:NADP+ 5-oxidoreductase (rxn01740_c), EC 1.1.1.25, 1.1.1.282
   NADP + Shikimate <-> NADPH + H+ + 3-Dehydroshikimate  (cytosol)
   Genes: acAMD-5_CDS_2319

5. L-arogenate:NAD+ oxidoreductase (rxn00525_c), EC 1.3.1.43, 1.3.1.79
   NAD + Pretyrosine -> NADH + CO2 + L-Tyrosine  (cytosol)
   Genes: acAMD-5_CDS_2396

6. 1-(2-Carboxyphenylamino)-1-deoxy-D-ribulose-5-phosphate (rxn02507_c), EC 4.1.1.48
   H+ + 1-(2-carboxyphenylamino)-1-deoxyribulose 5-phosphate -> H2O + CO2 + Indoleglycerol phosphate  (cytosol)
   Genes: acAMD-5_CDS_1529

7. (1S,2R)-1-C-(indol-3-yl)glycerol 3-phosphate (rxn01682_c), EC 4.1.2.8, 4.2.1.20
   Indoleglycerol phosphate <-> Glyceraldehyde3-phosphate + indol  (cytosol)
   Genes: acAMD-5_CDS_1531 and acAMD-5_CDS_1530

8. L-Serine hydro-lyase (adding indoleglycerol-phosphate) (rxn00474_c), EC 4.2.1.122, 4.2.1.20
   L-Serine + indol -> H2O + L-Tryptophan  (cytosol)
   Genes: acAMD-5_CDS_1531 and acAMD-5_CDS_1530

9. L-arogenate:NAD+ oxidoreductase (rxn00526_c), EC 1.3.1.78, 1.3.1.79
   NADP + Pretyrosine -> NADPH + CO2 + L-Tyrosine  (cytosol)
   Genes: acAMD-5_CDS_2396

10. ATP:shikimate 3-phosphotransferase (rxn01739_c), EC 2.7.1.71
   ATP + Shikimate <-> ADP + 3-phosphoshikimate  (cytosol)
   Genes: acAMD-5_CDS_2322

11. Phosphoenolpyruvate:3-phosphoshikimate (rxn02476_c), EC 2.5.1.19
   Phosphoenolpyruvate + 3-phosphoshikimate <-> Phosphate + H+ + 5-O--1-Carboxyvinyl-3-phosphoshikimate  (cytosol)
   Genes: acAMD-5_CDS_1284

12. 5-O-(1-Carboxyvinyl)-3-phosphoshikimate phosphate-lyase (rxn01255_c), EC 4.2.3.5
   5-O--1-Carboxyvinyl-3-phosphoshikimate -> Phosphate + H+ + Chorismate  (cytosol)
   Genes: acAMD-5_CDS_2321

13. Chorismate pyruvate-lyase (amino-accepting) (rxn00726_c), EC 4.1.3.27
   NH3 + Chorismate -> H2O + Pyruvate + H+ + Anthranilate  (cytosol)
   Genes: acAMD-5_CDS_1634 and acAMD-5_CDS_1526

14. N-(5-Phospho-D-ribosyl)anthranilate:pyrophosphate (rxn00791_c), EC 2.4.2.18
   Anthranilate + PRPP -> PPi + N-5-phosphoribosyl-anthranilate  (cytosol)
   Genes: acAMD-5_CDS_1431

15. Chorismate pyruvate-lyase (amino-accepting) (rxn00727_c), EC 4.1.3.27
   L-Glutamine + Chorismate -> Pyruvate + L-Glutamate + H+ + Anthranilate  (cytosol)
   Genes: acAMD-5_CDS_1634 and acAMD-5_CDS_1526

16. Chorismate pyruvatemutase (rxn01256_c), EC 5.4.99.5
   Chorismate -> Prephenate  (cytosol)
   Genes: acAMD-5_CDS_2397

17. Prephenate hydro-lyase (decarboxylating) (rxn01000_c), EC 4.2.1.51, 4.2.1.91
   H+ + Prephenate -> H2O + CO2 + Phenylpyruvate  (cytosol)
   Genes: acAMD-5_CDS_2006

Genes: acAMD-5_CDS_2323, acAMD-5_CDS_1454, acAMD-5_CDS_2396, acAMD-5_CDS_1531, acAMD-5_CDS_1530, acAMD-5_CDS_1529, acAMD-5_CDS_2324, acAMD-5_CDS_2006, acAMD-5_CDS_1634, acAMD-5_CDS_1526, acAMD-5_CDS_2321, acAMD-5_CDS_1284, acAMD-5_CDS_2322, acAMD-5_CDS_2397, acAMD-5_CDS_2319, acAMD-5_CDS_1431